One subsystem of iCN718 strain model 470.2671, a genome-scale metabolic model of Acinetobacter baumannii strain 470.2671: 5 reactions and 7 genes.

1. Beta-Aminopropion aldehyde NAD+ oxidoreductase
   Beta-Aminopropion aldehyde + H2O + NAD+ -> Beta-Alanine + 2 H+ + NADH  (cytosol)
   Genes: ABAYE1028 or ABAYE1460 or ABAYE2333 or ABAYE2837

2. B alanine pyruvate aminotransferase, EC 2.6.1.18
   Beta-Alanine + Pyruvate <-> L-Alanine + Malonate semialdehyde  (cytosol)
   Genes: ABAYE1295

3. ALAB
   2-Oxoglutarate + Beta-Alanine <-> L-Glutamate + All-trans-Octaprenyl diphosphate  (cytosol)

4. Aspartate 1-decarboxylase, EC 4.1.1.11, 4.1.1.15
   L-Aspartate + H+ -> Beta-Alanine + CO2  (cytosol)
   Genes: ABAYE2984

5. CAO
   1 3 Diaminopropane + O2 <-> 3 Aminopropanal + Hydrogen peroxide + Ammonium  (cytosol)
   Genes: tynA [ABAYE1710]

Subsystem: beta-Alanine metabolism